One subsystem of EMBL GEMs Rodentibacter pneumotropicus DSM 21403, a genome-scale metabolic model of Rodentibacter pneumotropicus DSM 21403: 112 reactions and 26 genes.
The model file names no subsystems; reactions are grouped by the subsystem or pathway that their identifiers have in BiGG, VMH, KEGG or MetaCyc, so a group may be only a fragment of its pathway.

- Acetoacetyl-ACP + H+ + NADPH ⇌ (3R)-3-Hydroxyacyl-[acyl-carrier protein] + NADP+ in the cytosol. 3-oxoacyl-[acyl-carrier-protein] reductase (n-C4:0) (EC 1.1.1.100), encoded by fabG [WP_018355420_1].
- (3R)-3-Hydroxyacyl-[acyl-carrier protein] → But-2-enoyl-[acyl-carrier protein] + H2O in the cytosol. 3-hydroxyacyl-[acyl-carrier-protein] dehydratase (n-C4:0) (EC 4.2.1.58), encoded by fabA [WP_018355705_1] or fabZ [WP_018356502_1].
- But-2-enoyl-[acyl-carrier protein] + H+ + NADH → Butyryl-ACP (n-C4:0ACP) + NAD+ in the cytosol. Enoyl-[acyl-carrier-protein] reductase (NADH) (n-C4:0) (EC 2.3.1.-), encoded by TR34_RS08710 [WP_018356566_1].
- Butyryl-ACP (n-C4:0ACP) + H+ + Malonyl-[acyl-carrier protein] → 3-Oxohexanoyl-[acyl-carrier protein] + Acyl carrier protein + CO2 in the cytosol. 3-oxoacyl-[acyl-carrier-protein] synthase (n-C6:0) (EC 2.3.1.86), encoded by fabB [WP_018356667_1].
- 3-Oxohexanoyl-[acyl-carrier protein] + H+ + NADPH ⇌ (R)-3-Hydroxyhexanoyl-[acyl-carrier protein] + NADP+ in the cytosol. 3-oxoacyl-[acyl-carrier-protein] reductase (n-C6:0) (EC 2.3.1.86), encoded by fabG [WP_018355420_1].
- (R)-3-Hydroxyhexanoyl-[acyl-carrier protein] → H2O + Trans-Hex-2-enoyl-[acyl-carrier protein] in the cytosol. 3-hydroxyacyl-[acyl-carrier-protein] dehydratase (n-C6:0) (EC 4.2.1.59), encoded by fabA [WP_018355705_1] or fabZ [WP_018356502_1].
- H+ + NADH + Trans-Hex-2-enoyl-[acyl-carrier protein] → Hexanoyl-ACP (n-C6:0ACP) + NAD+ in the cytosol. Enoyl-[acyl-carrier-protein] reductase (NADH) (n-C6:0) (EC 2.3.1.-), encoded by TR34_RS08710 [WP_018356566_1].
- H+ + Hexanoyl-ACP (n-C6:0ACP) + Malonyl-[acyl-carrier protein] → 3-Oxooctanoyl-[acyl-carrier protein] + Acyl carrier protein + CO2 in the cytosol. 3-oxoacyl-[acyl-carrier-protein] synthase (n-C8:0) (EC 2.3.1.86), encoded by fabB [WP_018356667_1].
- 3-Oxooctanoyl-[acyl-carrier protein] + H+ + NADPH ⇌ (R)-3-Hydroxyoctanoyl-[acyl-carrier protein] + NADP+ in the cytosol. 3-oxoacyl-[acyl-carrier-protein] reductase (n-C8:0) (EC 2.3.1.86), encoded by fabG [WP_018355420_1].
- (R)-3-Hydroxyoctanoyl-[acyl-carrier protein] → H2O + Trans-Oct-2-enoyl-[acyl-carrier protein] in the cytosol. 3-hydroxyacyl-[acyl-carrier-protein] dehydratase (n-C8:0) (EC 4.2.1.59), encoded by fabA [WP_018355705_1] or fabZ [WP_018356502_1].
- H+ + NADH + Trans-Oct-2-enoyl-[acyl-carrier protein] → NAD+ + Octanoyl-ACP (n-C8:0ACP) in the cytosol. Enoyl-[acyl-carrier-protein] reductase (NADH) (n-C8:0) (EC 2.3.1.-), encoded by TR34_RS08710 [WP_018356566_1].
- H+ + Malonyl-[acyl-carrier protein] + Octanoyl-ACP (n-C8:0ACP) → 3-Oxodecanoyl-[acyl-carrier protein] + Acyl carrier protein + CO2 in the cytosol. 3-oxoacyl-[acyl-carrier-protein] synthase (n-C10:0) (EC 2.3.1.86), encoded by fabB [WP_018356667_1].
- 3-Oxodecanoyl-[acyl-carrier protein] + H+ + NADPH ⇌ (R)-3-Hydroxydecanoyl-[acyl-carrier protein] + NADP+ in the cytosol. 3-oxoacyl-[acyl-carrier-protein] reductase (n-C10:0) (EC 2.3.1.86), encoded by fabG [WP_018355420_1].
- (R)-3-Hydroxydecanoyl-[acyl-carrier protein] → H2O + Trans-Dec-2-enoyl-[acyl-carrier protein] in the cytosol. 3-hydroxyacyl-[acyl-carrier-protein] dehydratase (n-C10:0) (EC 4.2.1.59), encoded by fabA [WP_018355705_1] or fabZ [WP_018356502_1].
- H+ + NADH + Trans-Dec-2-enoyl-[acyl-carrier protein] → Decanoyl-ACP (n-C10:0ACP) + NAD+ in the cytosol. Enoyl-[acyl-carrier-protein] reductase (NADH) (n-C10:0) (EC 2.3.1.-), encoded by TR34_RS08710 [WP_018356566_1].
- Decanoyl-ACP (n-C10:0ACP) + H+ + Malonyl-[acyl-carrier protein] → 3-Oxododecanoyl-[acyl-carrier protein] + Acyl carrier protein + CO2 in the cytosol. 3-oxoacyl-[acyl-carrier-protein] synthase (n-C12:0) (EC 2.3.1.86), encoded by fabB [WP_018356667_1].
- 3-Oxododecanoyl-[acyl-carrier protein] + H+ + NADPH ⇌ (R)-3-Hydroxydodecanoyl-[acyl-carrier protein] + NADP+ in the cytosol. 3-oxoacyl-[acyl-carrier-protein] reductase (n-C12:0) (EC 2.3.1.86), encoded by fabG [WP_018355420_1].
- (R)-3-Hydroxydodecanoyl-[acyl-carrier protein] → H2O + Trans-Dodec-2-enoyl-[acyl-carrier protein] in the cytosol. 3-hydroxyacyl-[acyl-carrier-protein] dehydratase (n-C12:0) (EC 4.2.1.59), encoded by fabA [WP_018355705_1] or fabZ [WP_018356502_1].
- H+ + NADH + Trans-Dodec-2-enoyl-[acyl-carrier protein] → Dodecanoyl-ACP (n-C12:0ACP) + NAD+ in the cytosol. Enoyl-[acyl-carrier-protein] reductase (NADH) (n-C12:0) (EC 2.3.1.-), encoded by TR34_RS08710 [WP_018356566_1].
- Dodecanoyl-ACP (n-C12:0ACP) + H+ + Malonyl-[acyl-carrier protein] → 3-Oxotetradecanoyl-[acyl-carrier protein] + Acyl carrier protein + CO2 in the cytosol. 3-oxoacyl-[acyl-carrier-protein] synthase (n-C14:0) (EC 2.3.1.86), encoded by fabB [WP_018356667_1].
- 3-Oxotetradecanoyl-[acyl-carrier protein] + H+ + NADPH ⇌ (R)-3-Hydroxytetradecanoyl-[acyl-carrier protein] + NADP+ in the cytosol. 3-oxoacyl-[acyl-carrier-protein] reductase (n-C14:0) (EC 2.3.1.86), encoded by fabG [WP_018355420_1].
- (R)-3-Hydroxytetradecanoyl-[acyl-carrier protein] → H2O + Trans-Tetradec-2-enoyl-[acyl-carrier protein] in the cytosol. 3-hydroxyacyl-[acyl-carrier-protein] dehydratase (n-C14:0) (EC 4.2.1.59), encoded by fabA [WP_018355705_1] or fabZ [WP_018356502_1].
- H+ + NADH + Trans-Tetradec-2-enoyl-[acyl-carrier protein] → Myristoyl-ACP (n-C14:0ACP) + NAD+ in the cytosol. Enoyl-[acyl-carrier-protein] reductase (NADH) (n-C14:0) (EC 2.3.1.-), encoded by TR34_RS08710 [WP_018356566_1].
- H+ + Malonyl-[acyl-carrier protein] + Myristoyl-ACP (n-C14:0ACP) → 3-Oxohexadecanoyl-[acyl-carrier protein] + Acyl carrier protein + CO2 in the cytosol. 3-oxoacyl-[acyl-carrier-protein] synthase (n-C16:0) (EC 2.3.1.86), encoded by fabB [WP_018356667_1].
- 3-Oxohexadecanoyl-[acyl-carrier protein] + H+ + NADPH ⇌ R-3-hydroxypalmitoyl-[acyl-carrier protein] + NADP+ in the cytosol. 3-oxoacyl-[acyl-carrier-protein] reductase (n-C16:0) (EC 2.3.1.86), encoded by fabG [WP_018355420_1].
- R-3-hydroxypalmitoyl-[acyl-carrier protein] → H2O + Trans-Hexadec-2-enoyl-[acyl-carrier protein] in the cytosol. 3-hydroxyacyl-[acyl-carrier-protein] dehydratase (n-C16:0) (EC 4.2.1.59), encoded by fabA [WP_018355705_1] or fabZ [WP_018356502_1].
- H+ + NADH + Trans-Hexadec-2-enoyl-[acyl-carrier protein] → NAD+ + Palmitoyl-ACP (n-C16:0ACP) in the cytosol. Enoyl-[acyl-carrier-protein] reductase (NADH) (n-C16:0) (EC 1.3.1.9), encoded by TR34_RS08710 [WP_018356566_1].
- H+ + Malonyl-[acyl-carrier protein] + Palmitoyl-ACP (n-C16:0ACP) → 3-Oxooctadecanoyl-[acyl-carrier protein] + Acyl carrier protein + CO2 in the cytosol. 3-oxoacyl-[acyl-carrier-protein] synthase (n-C18:0) (EC 2.3.1.41), encoded by fabB [WP_018356667_1].
- 3-Oxooctadecanoyl-[acyl-carrier protein] + H+ + NADPH ⇌ (R)-3-Hydroxyoctadecanoyl-[acyl-carrier protein] + NADP+ in the cytosol. 3-oxoacyl-[acyl-carrier-protein] reductase (n-C18:0) (EC 1.1.1.100), encoded by fabG [WP_018355420_1].
- (R)-3-Hydroxyoctadecanoyl-[acyl-carrier protein] → H2O + Trans-octadec-2-enoyl-[acyl-carrier protein] in the cytosol. 3-hydroxyacyl-[acyl-carrier-protein] dehydratase (n-C18:0) (EC 4.2.1.61), encoded by fabA [WP_018355705_1] or fabZ [WP_018356502_1].
- H+ + NADH + Trans-octadec-2-enoyl-[acyl-carrier protein] → NAD+ + Octadecanoyl-ACP (n-C18:0ACP) in the cytosol. Enoyl-[acyl-carrier-protein] reductase (NADH) (n-C18:0) (EC 1.3.1.9), encoded by TR34_RS08710 [WP_018356566_1].
- H+ + NADPH + Trans-octadec-2-enoyl-[acyl-carrier protein] → NADP+ + Octadecanoyl-ACP (n-C18:0ACP) in the cytosol. Enoyl-[acyl-carrier-protein] reductase (NADPH) (n-C18:0) (EC 1.3.1.10), encoded by TR34_RS08710 [WP_018356566_1].
- Acyl carrier protein + ATP + Tetradecanoate (n-C14:0) → AMP + Myristoyl-ACP (n-C14:0ACP) + Diphosphate in the cytosol. Acyl-[acyl-carrier-protein] synthetase (n-C14:0) (EC 6.2.1.20), no gene assigned.
- Acyl carrier protein + ATP + Tetradecenoate (n-C14:1) → AMP + Diphosphate + Cis-tetradec-7-enoyl-[acyl-carrier protein] (n-C14:1) in the cytosol. Acyl-[acyl-carrier-protein] synthetase  (n-C14:1) (EC 6.2.1.20), no gene assigned.
- H+ + Malonyl-[acyl-carrier protein] + Cis-tetradec-7-enoyl-[acyl-carrier protein] (n-C14:1) → 3-oxo-cis-palm-9-eoyl-[acyl-carrier protein] + Acyl carrier protein + CO2 in the cytosol. 3-oxoacyl-[acyl-carrier-protein] synthase (n-C16:1) (EC 2.3.1.41), encoded by fabB [WP_018356667_1].
- 3-oxo-cis-palm-9-eoyl-[acyl-carrier protein] + H+ + NADPH → (R)-3-hydroxy-cis-palm-9-eoyl-[acyl-carrier protein] + NADP+ in the cytosol. 3-oxoacyl-[acyl-carrier-protein] reductase (n-C16:1) (EC 1.1.1.100), encoded by fabG [WP_018355420_1].
- (R)-3-hydroxy-cis-palm-9-eoyl-[acyl-carrier protein] → H2O + Trans-3-cis-9-palmitoleoyl-[acyl-carrier protein] in the cytosol. 3-hydroxyacyl-[acyl-carrier-protein] dehydratase (n-C16:1) (EC 4.2.1.61), encoded by fabA [WP_018355705_1] or fabZ [WP_018356502_1].
- H+ + NADH + Trans-3-cis-9-palmitoleoyl-[acyl-carrier protein] → Cis-hexadec-9-enoyl-[acyl-carrier protein] (n-C16:1) + NAD+ in the cytosol. Enoyl-[acyl-carrier-protein] reductase (NADH) (n-C16:1) (EC 1.3.1.9), encoded by TR34_RS08710 [WP_018356566_1].
- H+ + Cis-hexadec-9-enoyl-[acyl-carrier protein] (n-C16:1) + Malonyl-[acyl-carrier protein] → 3-oxo-cis-vacc-11-enoyl-[acyl-carrier protein] + Acyl carrier protein + CO2 in the cytosol. 3-oxoacyl-[acyl-carrier-protein] synthase (n-C18:1) (EC 2.3.1.179), encoded by fabB [WP_018356667_1].
- 3-oxo-cis-vacc-11-enoyl-[acyl-carrier protein] + H+ + NADPH → (R)-3-hydroxy-cis-vacc-11-enoyl-[acyl-carrier protein] + NADP+ in the cytosol. 3-oxoacyl-[acyl-carrier-protein] reductase (n-C18:1) (EC 1.1.1.100), encoded by fabG [WP_018355420_1].
- (R)-3-hydroxy-cis-vacc-11-enoyl-[acyl-carrier protein] → H2O + Trans-3-cis-11-vacceoyl-[acyl-carrier protein] in the cytosol. 3-hydroxyacyl-[acyl-carrier-protein] dehydratase (n-C18:1) (EC 4.2.1.61), encoded by fabA [WP_018355705_1] or fabZ [WP_018356502_1].
- H+ + NADH + Trans-3-cis-11-vacceoyl-[acyl-carrier protein] → NAD+ + Cis-octadec-11-enoyl-[acyl-carrier protein] (n-C18:1) in the cytosol. Enoyl-[acyl-carrier-protein] reductase (NADH) (n-C18:1) (EC 1.3.1.9), encoded by TR34_RS08710 [WP_018356566_1].
- H+ + NADPH + Trans-3-cis-11-vacceoyl-[acyl-carrier protein] → NADP+ + Cis-octadec-11-enoyl-[acyl-carrier protein] (n-C18:1) in the cytosol. Enoyl-[acyl-carrier-protein] reductase (NADPH) (n-C18:1) (EC 1.3.1.10), encoded by TR34_RS08710 [WP_018356566_1].
- Acyl carrier protein + ATP + Hexadecanoate (n-C16:0) → AMP + Palmitoyl-ACP (n-C16:0ACP) + Diphosphate in the cytosol. Acyl-[acyl-carrier-protein] synthetase  (n-C16:0) (EC 6.2.1.20), no gene assigned.
- Acyl carrier protein + ATP + Hexadecenoate (n-C16:1) → AMP + Cis-hexadec-9-enoyl-[acyl-carrier protein] (n-C16:1) + Diphosphate in the cytosol. Acyl-[acyl-carrier-protein] synthetase  (n-C16:1), no gene assigned.
- Acyl carrier protein + ATP + Octadecenoate (n-C18:1) → AMP + Cis-octadec-11-enoyl-[acyl-carrier protein] (n-C18:1) + Diphosphate in the cytosol. Acyl-[acyl-carrier-protein] synthetase  (n-C18:1), no gene assigned.
- Acyl carrier protein + ATP + Octadecanoate (n-C18:0) → AMP + Octadecanoyl-ACP (n-C18:0ACP) + Diphosphate in the cytosol. Acyl-[acyl-carrier-protein] synthetase  (n-C18:0) (EC 6.2.1.20), no gene assigned.
- H+ + NADPH + Trans-3-cis-9-palmitoleoyl-[acyl-carrier protein] → Cis-hexadec-9-enoyl-[acyl-carrier protein] (n-C16:1) + NADP+ in the cytosol. Enoyl-[acyl-carrier-protein] reductase (NADPH) (n-C16:1) (EC 1.3.1.10), encoded by TR34_RS08710 [WP_018356566_1].
- H+ + NADPH + Trans-Hexadec-2-enoyl-[acyl-carrier protein] → NADP+ + Palmitoyl-ACP (n-C16:0ACP) in the cytosol. Enoyl-[acyl-carrier-protein] reductase (NADPH) (n-C16:0) (EC 1.3.1.10), encoded by TR34_RS08710 [WP_018356566_1].
- H+ + NADPH + Trans-Tetradec-2-enoyl-[acyl-carrier protein] → Myristoyl-ACP (n-C14:0ACP) + NADP+ in the cytosol. Enoyl-[acyl-carrier-protein] reductase (NADPH) (n-C14:0) (EC 2.3.1.86), encoded by TR34_RS08710 [WP_018356566_1].
- H+ + NADPH + Trans-Dodec-2-enoyl-[acyl-carrier protein] → Dodecanoyl-ACP (n-C12:0ACP) + NADP+ in the cytosol. Enoyl-[acyl-carrier-protein] reductase (NADPH) (n-C12:0) (EC 2.3.1.86), encoded by TR34_RS08710 [WP_018356566_1].
- H+ + NADPH + Trans-Dec-2-enoyl-[acyl-carrier protein] → Decanoyl-ACP (n-C10:0ACP) + NADP+ in the cytosol. Enoyl-[acyl-carrier-protein] reductase (NADPH) (n-C10:0) (EC 2.3.1.86), encoded by TR34_RS08710 [WP_018356566_1].
- Trans-Dec-2-enoyl-[acyl-carrier protein] ⇌ Cis-dec-3-enoyl-[acyl-carrier protein] (n-C10:1) in the cytosol. Trans-2-decenoyl-ACP isomerase, encoded by fabA [WP_018355705_1].
- Cis-dec-3-enoyl-[acyl-carrier protein] (n-C10:1) + H+ + Malonyl-[acyl-carrier protein] → 3-oxo-cis-dodec-5-enoyl-[acyl-carrier protein] + Acyl carrier protein + CO2 in the cytosol. 3-oxoacyl-[acyl-carrier-protein] synthase (n-C12:1) (EC 2.3.1.41), encoded by fabB [WP_018356667_1].
- 3-oxo-cis-dodec-5-enoyl-[acyl-carrier protein] + H+ + NADPH → (R)-3-hydroxy-cis-dodec-5-enoyl-[acyl-carrier protein] + NADP+ in the cytosol. 3-oxoacyl-[acyl-carrier-protein] reductase (n-C12:1) (EC 1.1.1.100), encoded by fabG [WP_018355420_1].
- (R)-3-hydroxy-cis-dodec-5-enoyl-[acyl-carrier protein] → H2O + Trans-3-cis-5-dodecenoyl-[acyl-carrier protein] in the cytosol. 3-hydroxyacyl-[acyl-carrier-protein] dehydratase (n-C12:1) (EC 4.2.1.61), encoded by fabA [WP_018355705_1] or fabZ [WP_018356502_1].
- H+ + NADH + Trans-3-cis-5-dodecenoyl-[acyl-carrier protein] → Cis-dodec-5-enoyl-[acyl-carrier protein] (n-C12:1) + NAD+ in the cytosol. Enoyl-[acyl-carrier-protein] reductase (NADH) (n-C12:1) (EC 1.3.1.9), encoded by TR34_RS08710 [WP_018356566_1].
- Cis-dodec-5-enoyl-[acyl-carrier protein] (n-C12:1) + H+ + Malonyl-[acyl-carrier protein] → 3-oxo-cis-myristol-7-eoyl-[acyl-carrier protein] + Acyl carrier protein + CO2 in the cytosol. 3-oxoacyl-[acyl-carrier-protein] synthase (n-C14:1) (EC 2.3.1.41), encoded by fabB [WP_018356667_1].
- 3-oxo-cis-myristol-7-eoyl-[acyl-carrier protein] + H+ + NADPH → (R)-3-hydroxy-cis-myristol-7-eoyl-[acyl-carrier protein] + NADP+ in the cytosol. 3-oxoacyl-[acyl-carrier-protein] reductase (n-C14:1) (EC 1.1.1.100), encoded by fabG [WP_018355420_1].
- (R)-3-hydroxy-cis-myristol-7-eoyl-[acyl-carrier protein] → H2O + Trans-3-cis-7-myristoleoyl-[acyl-carrier protein] in the cytosol. 3-hydroxyacyl-[acyl-carrier-protein] dehydratase (n-C14:1) (EC 4.2.1.61), encoded by fabA [WP_018355705_1] or fabZ [WP_018356502_1].
- H+ + NADH + Trans-3-cis-7-myristoleoyl-[acyl-carrier protein] → NAD+ + Cis-tetradec-7-enoyl-[acyl-carrier protein] (n-C14:1) in the cytosol. Enoyl-[acyl-carrier-protein] reductase (NADH) (n-C14:1) (EC 1.3.1.9), encoded by TR34_RS08710 [WP_018356566_1].
- H+ + NADPH + Trans-3-cis-7-myristoleoyl-[acyl-carrier protein] → NADP+ + Cis-tetradec-7-enoyl-[acyl-carrier protein] (n-C14:1) in the cytosol. Enoyl-[acyl-carrier-protein] reductase (NADPH) (n-C14:1) (EC 1.3.1.10), encoded by TR34_RS08710 [WP_018356566_1].
- H+ + NADPH + Trans-3-cis-5-dodecenoyl-[acyl-carrier protein] → Cis-dodec-5-enoyl-[acyl-carrier protein] (n-C12:1) + NADP+ in the cytosol. Enoyl-[acyl-carrier-protein] reductase (NADPH) (n-C12:1) (EC 1.3.1.10), encoded by TR34_RS08710 [WP_018356566_1].
- H+ + NADPH + Trans-Oct-2-enoyl-[acyl-carrier protein] → NADP+ + Octanoyl-ACP (n-C8:0ACP) in the cytosol. Enoyl-[acyl-carrier-protein] reductase (NADPH) (n-C8:0) (EC 2.3.1.86), encoded by TR34_RS08710 [WP_018356566_1].
- H+ + NADPH + Trans-Hex-2-enoyl-[acyl-carrier protein] → Hexanoyl-ACP (n-C6:0ACP) + NADP+ in the cytosol. Enoyl-[acyl-carrier-protein] reductase (NADPH) (n-C6:0) (EC 2.3.1.86), encoded by TR34_RS08710 [WP_018356566_1].
- But-2-enoyl-[acyl-carrier protein] + H+ + NADPH → Butyryl-ACP (n-C4:0ACP) + NADP+ in the cytosol. Enoyl-[acyl-carrier-protein] reductase (NADPH) (n-C4:0) (EC 2.3.1.86), encoded by TR34_RS08710 [WP_018356566_1].
- 2 D-Alanine + ATP ⇌ ADP + D-Alanyl-D-alanine + H+ + Phosphate in the cytosol. D-alanine-D-alanine ligase (reversible) (EC 6.3.2.4), encoded by TR34_RS07115 [WP_018357080_1].
- D-Alanyl-D-alanine + ATP + UDP-N-acetylmuramoyl-L-alanyl-D-gamma-glutamyl-meso-2,6-diaminopimelate → ADP + H+ + Phosphate + UDP-N-acetylmuramoyl-L-alanyl-D-glutamyl-meso-2,6-diaminopimeloyl-D-alanyl-D-alanine in the cytosol. UDP-N-acetylmuramoyl-L-alanyl-D-glutamyl-meso-2,6-diaminopimeloyl-D-alanyl-D-alanine synthetase (EC 6.3.2.10), encoded by murF [WP_018357086_1].
- Undecaprenyl phosphate + UDP-N-acetylmuramoyl-L-alanyl-D-glutamyl-meso-2,6-diaminopimeloyl-D-alanyl-D-alanine → Undecaprenyl-diphospho-N-acetylmuramoyl-L-alanyl-D-glutamyl-meso-2,6-diaminopimeloyl-D-alanyl-D-alanine + UMP in the cytosol. Phospho-N-acetylmuramoyl-pentapeptide-transferase (meso-2,6-diaminopimelate) (EC 2.7.8.13), encoded by mraY [WP_018357085_1].
- UDP-N-acetyl-D-glucosamine + Undecaprenyl-diphospho-N-acetylmuramoyl-L-alanyl-D-glutamyl-meso-2,6-diaminopimeloyl-D-alanyl-D-alanine → H+ + Undecaprenyl-diphospho-N-acetylmuramoyl-(N-acetylglucosamine)-L-ala-D-glu-meso-2,6-diaminopimeloyl-D-ala-D-ala + UDP in the cytosol. UDP-N-acetylglucosamine-N-acetylmuramyl-(pentapeptide)pyrophosphoryl-undecaprenol N-acetylglucosamine transferase (EC 2.4.1.227), encoded by murG [WP_018357082_1].
- Ethanolamine → Acetaldehyde + Ammonium in the cytosol. Ethanolamine ammonia-lyase (EC 4.3.1.7), no gene assigned.
- ATP [cytosol] + CoA [cytosol] + Decanoate (n-C10:0) [periplasm] + H+ [periplasm] → AMP [cytosol] + Decanoyl-CoA (n-C10:0CoA) [cytosol] + H+ [cytosol] + Diphosphate [cytosol]. Fatty-acid-CoA ligase (decanoate transport via vectoral Co-A coupling), encoded by fadD [WP_018356699_1].
- Decanoyl-CoA (n-C10:0CoA) + H2O → CoA + Decanoate (n-C10:0) + H+ in the cytosol. Fatty-acid-CoA thioesterase (decanoate) (EC 3.1.2.2), encoded by tesB [WP_018356049_1].
- ATP [cytosol] + CoA [cytosol] + Dodecanoate (n-C12:0) [periplasm] + H+ [periplasm] → AMP [cytosol] + Dodecanoyl-CoA (n-C12:0CoA) [cytosol] + H+ [cytosol] + Diphosphate [cytosol]. Fatty-acid-CoA ligase (dodecanoate transport via vectoral Co-A coupling), encoded by fadD [WP_018356699_1].
- Dodecanoyl-CoA (n-C12:0CoA) + H2O → CoA + Dodecanoate (n-C12:0) + H+ in the cytosol. Fatty-acid-CoA thioesterase (dodecanoate) (EC 3.1.2.2), encoded by tesB [WP_018356049_1].
- ATP [cytosol] + CoA [cytosol] + H+ [periplasm] + Tetradecanoate (n-C14:0) [periplasm] → AMP [cytosol] + H+ [cytosol] + Diphosphate [cytosol] + Tetradecanoyl-CoA (n-C14:0CoA) [cytosol]. Fatty-acid-CoA ligase (tetradecanoate transport via vectoral Co-A coupling), encoded by fadD [WP_018356699_1].
- H2O + Tetradecanoyl-CoA (n-C14:0CoA) → CoA + H+ + Tetradecanoate (n-C14:0) in the cytosol. Fatty-acid-CoA thioesterase (tetradecanoate) (EC 3.1.2.2), encoded by yciA [WP_018355335_1] or tesB [WP_018356049_1].
- ATP [cytosol] + CoA [cytosol] + H+ [periplasm] + Tetradecenoate (n-C14:1) [periplasm] → AMP [cytosol] + H+ [cytosol] + Diphosphate [cytosol] + Tetradecenoyl-CoA (n-C14:1CoA) [cytosol]. Fatty-acid-CoA ligase (tetradecenoate transport via vectoral Co-A coupling), encoded by fadD [WP_018356699_1].
- H2O + Tetradecenoyl-CoA (n-C14:1CoA) → CoA + H+ + Tetradecenoate (n-C14:1) in the cytosol. Fatty-acid-CoA thioesterase (tetradecenoate), encoded by tesB [WP_018356049_1].
- ATP [cytosol] + CoA [cytosol] + H+ [periplasm] + Hexadecanoate (n-C16:0) [periplasm] → AMP [cytosol] + H+ [cytosol] + Palmitoyl-CoA (n-C16:0CoA) [cytosol] + Diphosphate [cytosol]. Fatty-acid-CoA ligase (hexadecanoate transport via vectoral Co-A coupling), encoded by fadD [WP_018356699_1].
- H2O + Palmitoyl-CoA (n-C16:0CoA) → CoA + H+ + Hexadecanoate (n-C16:0) in the cytosol. Fatty-acid-CoA thioesterase (hexadecanoate) (EC 3.1.2.22), encoded by yciA [WP_018355335_1] or tesB [WP_018356049_1].
- ATP [cytosol] + CoA [cytosol] + H+ [periplasm] + Hexadecenoate (n-C16:1) [periplasm] → AMP [cytosol] + H+ [cytosol] + Hexadecenoyl-CoA (n-C16:1CoA) [cytosol] + Diphosphate [cytosol]. Fatty-acid-CoA ligase (hexadecenoate transport via vectoral Co-A coupling), encoded by fadD [WP_018356699_1].
- H2O + Hexadecenoyl-CoA (n-C16:1CoA) → CoA + H+ + Hexadecenoate (n-C16:1) in the cytosol. Fatty-acid-CoA thioesterase (hexadecenoate), encoded by yciA [WP_018355335_1] or tesB [WP_018356049_1].
- ATP [cytosol] + CoA [cytosol] + H+ [periplasm] + Octadecanoate (n-C18:0) [periplasm] → AMP [cytosol] + H+ [cytosol] + Diphosphate [cytosol] + Stearoyl-CoA (n-C18:0CoA) [cytosol]. Fatty-acid-CoA ligase (octadecanoate transport via vectoral Co-A coupling), encoded by fadD [WP_018356699_1].
- H2O + Stearoyl-CoA (n-C18:0CoA) → CoA + H+ + Octadecanoate (n-C18:0) in the cytosol. Fatty-acid-CoA thioesterase (octadecanoate) (EC 3.1.2.2), encoded by tesB [WP_018356049_1].
- ATP [cytosol] + CoA [cytosol] + H+ [periplasm] + Octadecenoate (n-C18:1) [periplasm] → AMP [cytosol] + H+ [cytosol] + Octadecenoyl-CoA (n-C18:1CoA) [cytosol] + Diphosphate [cytosol]. Fatty-acid-CoA ligase (octadecenoate transport via vectoral Co-A coupling), encoded by fadD [WP_018356699_1].
- H2O + Octadecenoyl-CoA (n-C18:1CoA) → CoA + H+ + Octadecenoate (n-C18:1) in the cytosol. Fatty-acid-CoA thioesterase (octadecenoate), encoded by tesB [WP_018356049_1].
- ATP [cytosol] + CoA [cytosol] + H+ [periplasm] + Hexanoate (n-C6:0) [periplasm] → AMP [cytosol] + H+ [cytosol] + Hexanoyl-CoA (n-C6:0CoA) [cytosol] + Diphosphate [cytosol]. Fatty-acid-CoA ligase (hexanoate transport via vectoral Co-A coupling), encoded by fadD [WP_018356699_1].
- H2O + Hexanoyl-CoA (n-C6:0CoA) → CoA + H+ + Hexanoate (n-C6:0) in the cytosol. Fatty-acid-CoA thioesterase (hexanoate), encoded by tesB [WP_018356049_1].
- ATP [cytosol] + CoA [cytosol] + H+ [periplasm] + Octanoate (n-C8:0) [periplasm] → AMP [cytosol] + H+ [cytosol] + Octanoyl-CoA (n-C8:0CoA) [cytosol] + Diphosphate [cytosol]. Fatty-acid-CoA ligase (octanoate transport via vectoral Co-A coupling), encoded by fadD [WP_018356699_1].
- H2O + Octanoyl-CoA (n-C8:0CoA) → CoA + H+ + Octanoate (n-C8:0) in the cytosol. Fatty-acid-CoA thioesterase (octanoate), encoded by tesB [WP_018356049_1].
- Acetyl-CoA + D-Glucosamine 1-phosphate → N-Acetyl-D-glucosamine 1-phosphate + CoA + H+ in the cytosol. Glucosamine-1-phosphate N-acetyltransferase (EC 2.3.1.157), encoded by glmU [WP_018355489_1].
- N-Acetyl-D-glucosamine 1-phosphate + H+ + UTP → Diphosphate + UDP-N-acetyl-D-glucosamine in the cytosol. UDP-N-acetylglucosamine diphosphorylase (EC 2.7.7.23), encoded by glmU [WP_018355489_1].
- Phosphoenolpyruvate + UDP-N-acetyl-D-glucosamine → Phosphate + UDP-N-acetyl-3-O-(1-carboxyvinyl)-D-glucosamine in the cytosol. UDP-N-acetylglucosamine 1-carboxyvinyltransferase (EC 2.5.1.7), encoded by murA [WP_018356047_1].
- H+ + NADPH + UDP-N-acetyl-3-O-(1-carboxyvinyl)-D-glucosamine → NADP+ + UDP-N-acetylmuramate in the cytosol. UDP-N-acetylenolpyruvoylglucosamine reductase (EC 1.3.1.98), encoded by murB [WP_018355472_1].
- L-Alanine + ATP + UDP-N-acetylmuramate → ADP + H+ + Phosphate + UDP-N-acetylmuramoyl-L-alanine in the cytosol. UDP-N-acetylmuramoyl-L-alanine synthetase (EC 6.3.2.8), encoded by murC [WP_018357081_1].
- ATP + D-Glutamate + UDP-N-acetylmuramoyl-L-alanine → ADP + H+ + Phosphate + UDP-N-acetylmuramoyl-L-alanyl-D-glutamate in the cytosol. UDP-N-acetylmuramoyl-L-alanyl-D-glutamate synthetase (EC 6.3.2.9), encoded by murD [WP_018357084_1].
- Meso-2,6-Diaminoheptanedioate + ATP + UDP-N-acetylmuramoyl-L-alanyl-D-glutamate → ADP + H+ + Phosphate + UDP-N-acetylmuramoyl-L-alanyl-D-gamma-glutamyl-meso-2,6-diaminopimelate in the cytosol. UDP-N-acetylmuramoyl-L-alanyl-D-glutamyl-meso-2,6-diaminopimelate synthetase (EC 6.3.2.13), encoded by murE [WP_018357087_1].
- DTTP + D-Glucose 1-phosphate + H+ → DTDPglucose + Diphosphate in the cytosol. Glucose-1-phosphate thymidylyltransferase (EC 2.7.7.24), no gene assigned.
- DTDPglucose → DTDP-4-dehydro-6-deoxy-D-glucose + H2O in the cytosol. DTDPglucose 4,6-dehydratase (EC 4.2.1.46), encoded by rfbB [WP_018355360_1].
- DTDP-4-dehydro-6-deoxy-D-glucose → DTDP-4-dehydro-6-deoxy-L-mannose in the cytosol. DTDP-4-dehydrorhamnose 3,5-epimerase (EC 5.1.3.13), no gene assigned.
- DTDP-4-dehydro-6-deoxy-L-mannose + H+ + NADPH → DTDP-L-rhamnose + NADP+ in the cytosol. DTDP-4-dehydrorhamnose reductase (EC 1.1.1.133), no gene assigned.
- D-Glucose 1-phosphate + H+ + UTP → Diphosphate + UDPglucose in the cytosol. UTP-glucose-1-phosphate uridylyltransferase (irreversible) (EC 2.7.7.9), encoded by galU [WP_018356914_1].
- D-Fructose 6-phosphate + L-Glutamine → D-Glucosamine 6-phosphate + L-Glutamate in the cytosol. Glutamine-fructose-6-phosphate transaminase (EC 2.6.1.16), encoded by glmS [WP_018355475_1].
- D-Glucosamine 1-phosphate ⇌ D-Glucosamine 6-phosphate in the cytosol. Phosphoglucosamine mutase (EC 5.4.2.10), encoded by glmM [WP_018355597_1].
- D-Glutamate ⇌ L-Glutamate in the cytosol. Glutamate racemase (EC 5.1.1.3), encoded by murI [WP_018357119_1].
- H2O + 1D-myo-Inositol 1-phosphate → Myo-Inositol + Phosphate in the cytosol. Myo-inositol 1-phosphatase (EC 3.1.3.25), encoded by suhB [WP_026215431_1].
- H2O + 0.02 Phosphatidylglycerol (Ecoli) → H+ + 0.36 Hexadecanoate (n-C16:0) + 0.07 Hexadecenoate (n-C16:1) + 0.5 Octadecenoate (n-C18:1) + 0.02 Tetradecanoate (n-C14:0) + 0.05 Tetradecenoate (n-C14:1) + 0.02 Acyl-glycerophosphoglycerol (E.coli) in the cytosol. Phospholipase A (phosphatidylglycerol), no gene assigned.
- H2O + 0.02 Acyl-glycerophosphoglycerol (E.coli) → Glycerophosphoglycerol + H+ + 0.36 Hexadecanoate (n-C16:0) + 0.07 Hexadecenoate (n-C16:1) + 0.5 Octadecenoate (n-C18:1) + 0.02 Tetradecanoate (n-C14:0) + 0.05 Tetradecenoate (n-C14:1) in the cytosol. Lysophospholipase L (acyl-glycerophosphoglycerol), encoded by TR34_RS01635 [WP_018356942_1].
- H2O + 0.02 Phosphatidylethanolamine (ecoli) → H+ + 0.36 Hexadecanoate (n-C16:0) + 0.07 Hexadecenoate (n-C16:1) + 0.5 Octadecenoate (n-C18:1) + 0.02 Tetradecanoate (n-C14:0) + 0.05 Tetradecenoate (n-C14:1) + 0.02 Acyl-glycerophosphoethanolamine (E.coli) in the cytosol. Phosphlipase A (phosphatidylethanolamine), no gene assigned.
- H2O + 0.02 Acyl-glycerophosphoethanolamine (E.coli) → Sn-Glycero-3-phosphoethanolamine + H+ + 0.36 Hexadecanoate (n-C16:0) + 0.07 Hexadecenoate (n-C16:1) + 0.5 Octadecenoate (n-C18:1) + 0.02 Tetradecanoate (n-C14:0) + 0.05 Tetradecenoate (n-C14:1) in the cytosol. Lysophospholipase L (acyl-glycerophosphoethanolamine), encoded by TR34_RS01635 [WP_018356942_1].
- H2O + Undecaprenyl diphosphate → H+ + Phosphate + Undecaprenyl phosphate in the cytosol. Undecaprenyl-diphosphatase, encoded by TR34_RS07505 [WP_018355936_1].

Genes: fabA, fabZ, fabG, fabB, TR34_RS07115, TR34_RS08710, tesB, yciA, fadD, glmU, galU, glmS, murI, TR34_RS01635, suhB, mraY, glmM, rfbB, murE, murA, murG, murD, murC, murB, TR34_RS07505, murF

Subsystem: Cell Envelope Biosynthesis